Nitrogen metabolism in Escherichia coli O55 H7 str CB9615
Subsystem of AGORA2 Escherichia coli O55 H7 str CB9615, a genome-scale metabolic model of Escherichia coli O55 H7 str CB9615, version 2.01. It holds 6 reactions and 3 genes.

1. carbamate hydro-lyase (CBMTHL), EC 4.2.1.104
   Cyanate + Water -> Carbamate  (cytosol)
   Genes: G2583_RS02255
   MetaNetX MNXR17227

2. carbamate hydro-lyase (CBMTHL2), EC 4.2.1.104
   Carbamate + 2 proton <-> Carbon dioxide + Ammonium  (cytosol)
   Genes: G2583_RS02255
   MetaNetX MNXR81877

3. Cyanate C-N-lyase (CYNTCNL)
   Cyanate + proton + Bicarbonate <-> Carbamate + Carbon dioxide  (cytosol)
   Genes: G2583_RS02255

4. nitric oxide dioxygenase (NODOx), EC 1.14.12.17
   Nicotinamide adenine dinucleotide - reduced + 2 Nitric oxide + 2 O2 -> proton + Nicotinamide adenine dinucleotide + 2 Nitrate  (cytosol)
   Genes: 701177.3.3115_88.peg
   MetaNetX MNXR3849

5. nitric oxide dioxygenase (NODOy), EC 1.14.12.17
   Nicotinamide adenine dinucleotide phosphate - reduced + 2 Nitric oxide + 2 O2 -> proton + Nicotinamide adenine dinucleotide phosphate + 2 Nitrate  (cytosol)
   Genes: 701177.3.3115_88.peg
   MetaNetX MNXR3850

6. Ureidoglycolate hydrolase (UGLYCH), EC 3.5.3.19
   Water + 2 proton + (-)-Ureidoglycolate -> Carbon dioxide + glyoxylate + 2 Ammonium  (cytosol)
   Genes: G2583_RS03140
   MetaNetX MNXR84388